One subsystem of Path2Models BMID000000140451, a genome-scale metabolic model of Micrococcus luteus (strain ATCC 4698 / DSM 20030 / JCM 1464 / NBRC 3333 / NCIMB 9278 / NCTC 2665 / VKM Ac-2230): 24 reactions and 22 genes.
The model assigns no subsystems; reactions are grouped by the KEGG pathway of their KEGG reaction, so a group may be only a fragment of its pathway. Arrows are two-way because the pipeline did not curate directions.

1. R03898, EC 4.2.1.35
   H2O + citraconate(2-) <-> D-erythro-3-methylmalate(2-)  (intracellular)
   Genes: Mlut_08740 or Mlut_08750

2. (2R,3S)-3-methylmalate:NAD+ oxidoreductase, EC 1.1.1.85, 1.1.1.n5
   NADH(2-) + CO(2) + 2-oxobutanoate <-> D-erythro-3-methylmalate(2-) + NAD(+)  (intracellular)
   Genes: Mlut_08590

3. 3-Isopropylmalate:NAD+ oxidoreductase, EC 1.1.1.85
   H(+) + NADH(2-) + (2S)-2-isopropyl-3-oxosuccinate(2-) <-> NAD(+) + (2R,3S)-3-isopropylmalate(2-)  (intracellular)
   Genes: Mlut_08590

4. 3-Isopropylmalate hydro-lyase, EC 4.2.1.33
   (2R,3S)-3-isopropylmalate(2-) <-> 2-isopropylmaleate(2-) + H2O  (intracellular)
   Genes: Mlut_08740 or Mlut_08750 or MetaCyc_GHH6_873_MONOMER or MetaCyc_GHH6_872_MONOMER

5. 2-Isopropylmalate hydro-lyase, EC 4.2.1.33
   (2S)-2-isopropylmalate(2-) <-> 2-isopropylmaleate(2-) + H2O  (intracellular)
   Genes: Mlut_08740 or Mlut_08750 or MetaCyc_GHH6_873_MONOMER or MetaCyc_GHH6_872_MONOMER

6. L-leucine:NAD+ oxidoreductase (deaminating), EC 1.4.1.9
   H(+) + NADH(2-) + NH4(+) + 4-methyl-2-oxopentanoate <-> L-leucine zwitterion + H2O + NAD(+)  (intracellular)
   Genes: Mlut_08600

7. L-Leucine:2-oxoglutarate aminotransferase, EC 2.6.1.42, 2.6.1.6, 2.6.1.67
   4-methyl-2-oxopentanoate + L-glutamate <-> L-leucine zwitterion + 2-oxoglutarate  (intracellular)
   Genes: Mlut_08600 or MetaCyc_GHH6_1887_MONOMER or MetaCyc_GHH6_858_MONOMER

8. L-Valine:2-oxoglutarate aminotransferase, EC 2.6.1.42, 2.6.1.6
   3-methyl-2-oxobutanoate + L-glutamate <-> L-valine zwitterion + 2-oxoglutarate  (intracellular)
   Genes: Mlut_08600 or Mlut_16360 or MetaCyc_GHH6_1887_MONOMER or MetaCyc_GHH6_858_MONOMER

9. L-Isoleucine:2-oxoglutarate aminotransferase, EC 2.6.1.42, 2.6.1.67
   2-oxoglutarate + L-isoleucine zwitterion <-> (S)-3-methyl-2-oxovalerate + L-glutamate  (intracellular)
   Genes: Mlut_08600 or MetaCyc_GHH6_1887_MONOMER or MetaCyc_GHH6_858_MONOMER

10. (R)-2,3-Dihydroxy-3-methylpentanoate hydro-lyase, EC 4.2.1.9
   H2O + (S)-3-methyl-2-oxovalerate <-> (2R,3R)-2,3-dihydroxy-3-methylpentanoate  (intracellular)
   Genes: Mlut_08500 or MetaCyc_GHH6_848_MONOMER

11. (R)-2,3-Dihydroxy-3-methylpentanoate:NADP+ oxidoreductase (isomerizing), EC 1.1.1.86
   H(+) + (R)-3-hydroxy-3-methyl-2-oxopentanoate + NADPH <-> (2R,3R)-2,3-dihydroxy-3-methylpentanoate + NADP(+)  (intracellular)
   Genes: Mlut_08550

12. (R)-2,3-Dihydroxy-3-methylbutanoate:NADP+ oxidoreductase (isomerizing), EC 1.1.1.86
   H(+) + 3-hydroxy-3-methyl-2-oxobutanoate + NADPH <-> NADP(+) + 2,3-dihydroxy-3-methylbutanoate  (intracellular)
   Genes: Mlut_08550

13. 2,3-Dihydroxy-3-methylbutanoate hydro-lyase, EC 4.2.1.9
   2,3-dihydroxy-3-methylbutanoate <-> H2O + 3-methyl-2-oxobutanoate  (intracellular)
   Genes: Mlut_08500 or MetaCyc_GHH6_848_MONOMER

14. acetyl-CoA:3-methyl-2-oxobutanoate C-acetyltransferase (thioester-hydrolysing, carboxymethyl-forming), EC 2.3.3.13, 4.1.3.12
   H2O + acetyl-CoA(4-) + 3-methyl-2-oxobutanoate <-> H(+) + CoA + (2S)-2-isopropylmalate(2-)  (intracellular)
   Genes: Mlut_12300 or MetaCyc_GHH6_1227_MONOMER

15. L-Valine:pyruvate aminotransferase, EC 2.6.1.66
   3-methyl-2-oxobutanoate + L-alanine zwitterion <-> L-valine zwitterion + pyruvate  (intracellular)
   Genes: Mlut_16360 or Mlut_08600

16. pyruvate:2-oxobutanoate acetaldehydetransferase (decarboxylating), EC 2.2.1.6, 4.1.3.18
   H(+) + 2-oxobutanoate + pyruvate <-> (S)-2-hydroxy-2-ethyl-3-oxobutanoate + CO(2)  (intracellular)
   Genes: Mlut_04360 or Mlut_08530 or Mlut_08540 or Mlut_21480 or MetaCyc_GHH6_852_MONOMER or MetaCyc_GHH6_851_MONOMER

17. (S)-2-Aceto-2-hydroxybutanoate:NADP+ oxidoreductase (isomerizing), EC 1.1.1.86, 5.4.99.3
   (S)-2-hydroxy-2-ethyl-3-oxobutanoate <-> (R)-3-hydroxy-3-methyl-2-oxopentanoate  (intracellular)
   Genes: Mlut_08550

18. pyruvate:pyruvate acetaldehydetransferase (decarboxylating), EC 2.2.1.6, 4.1.3.18
   H(+) + 2 pyruvate <-> CO(2) + 2-acetyllactate  (intracellular)
   Genes: Mlut_04360 or Mlut_08530 or Mlut_08540 or Mlut_21480 or MetaCyc_GHH6_852_MONOMER or MetaCyc_GHH6_851_MONOMER

19. 2-Acetolactate methylmutase, EC 1.1.1.86, 5.4.99.3
   3-hydroxy-3-methyl-2-oxobutanoate <-> 2-acetyllactate  (intracellular)
   Genes: Mlut_08550

20. R01652, EC 1.1.1.85
   H(+) + (2S)-2-isopropyl-3-oxosuccinate(2-) <-> CO(2) + 4-methyl-2-oxopentanoate  (intracellular)
   Genes: Mlut_08590

21. L-Valine:NAD+ oxidoreductase(deaminating), EC 1.4.1.23, 1.4.1.9
   H(+) + NADH(2-) + NH4(+) + 3-methyl-2-oxobutanoate <-> L-valine zwitterion + H2O + NAD(+)  (intracellular)
   Genes: Mlut_08600 or Mlut_16360

22. L-Isoleucine:NAD+ oxidoreductase(deaminating), EC 1.4.1.9
   H2O + L-isoleucine zwitterion + NAD(+) <-> H(+) + NADH(2-) + NH4(+) + (S)-3-methyl-2-oxovalerate  (intracellular)
   Genes: Mlut_08600

23. L-threonine ammonia-lyase (2-oxobutanoate-forming), EC 4.3.1.19
   NH4(+) + 2-oxobutanoate <-> L-threonine zwitterion  (intracellular)
   Genes: Mlut_05060 or MetaCyc_GHH6_505_MONOMER

24. (R)-2-Methylmalate hydro-lyase, EC 4.2.1.35
   H2O + citraconate(2-) <-> D-citramalate(2-)  (intracellular)
   Genes: Mlut_08740 or Mlut_08750

Subsystem: Valine, leucine and isoleucine biosynthesis